Path2Models BMID000000142706: Zeatin biosynthesis
Organism: Lactococcus lactis subsp. lactis (strain CV56)
1 reaction and 1 gene.
The model assigns no subsystems; reactions are grouped by the KEGG pathway of their KEGG reaction, so a group may be only a fragment of its pathway. Arrows are two-way because the pipeline did not curate directions.

1. delta2-isopentenyl-diphosphate:tRNA isopentenyltransferase (MNXR59223_i), EC 2.5.1.75, 2.5.1.8
   Dimethylallyl diphosphate + polynucleotide <-> diphosphate(3-) + tRNA containing 6-isopentenyladenosine  (intracellular)
   Genes: CVCAS_0536